One subsystem of Gut microbiome atlas model msp_0135, a genome-scale metabolic model of [Clostridium] clostridioforme 2 (metagenomic species pangenome msp_0135): 33 reactions.
The model file names no subsystems; reactions are grouped by the subsystem or pathway that their identifiers have in BiGG, VMH, KEGG or MetaCyc, so a group may be only a fragment of its pathway.

1. Acetyl-CoA:carbon-dioxide ligase (ADP-forming), EC 6.4.1.2
   ATP + Acetyl-CoA + H2CO3 <-> ADP + Phosphate + H+ + Malonyl-CoA  (cytosol)

2. malonyl-ACP:[acyl-carrier-protein] transferase, EC 2.3.1.0, 2.3.1.39, 2.3.1.85, 2.3.1.86
   Malonyl-CoA + ACP <-> CoA + Malonyl-acyl-carrierprotein-  (cytosol)

3. Butyryl-[acyl-carrier protein]:malonyl-CoA, EC 1.3.1.9, 2.3.1.86
   NADH + H+ + But-2-enoyl-[acyl-carrier protein] -> NAD + Butyryl-ACP  (cytosol)

4. Tetradecanoyl-[acyl-carrier protein]:malonyl-CoA, EC 1.3.1.9, 2.3.1.86
   NADH + H+ + (2E)-Tetradecenoyl-[acp] -> NAD + Myristoyl-ACP  (cytosol)

5. fatty-acyl-ACP hydrolase, EC 3.1.2.14
   H2O + Myristoyl-ACP -> H+ + Myristic acid + ACP  (cytosol)

6. Dodecanoyl-[acyl-carrier protein]:malonyl-CoA, EC 1.3.1.9, 2.3.1.86
   NADH + H+ + (2E)-Dodecenoyl-[acp] -> NAD + Dodecanoyl-ACP  (cytosol)

7. Dodecanoyl-[acyl-carrier-protein] hydrolase, EC 3.1.2.21, 3.1.2.14
   H2O + Dodecanoyl-ACP -> H+ + ddca + ACP  (cytosol)

8. Octanoyl-[acyl-carrier protein]:malonyl-CoA, EC 1.3.1.9, 2.3.1.86
   NADH + H+ + (2E)-Octenoyl-[acp] -> NAD + Octanoyl-ACP  (cytosol)

9. fatty-acyl-ACP hydrolase, EC 3.1.2.14, 3.1.2.-
   H2O + Octanoyl-ACP -> H+ + octanoate + ACP  (cytosol)

10. Hexanoyl-[acyl-carrier protein]:malonyl-CoA, EC 1.3.1.9, 2.3.1.86
   NADH + H+ + (2E)-Hexenoyl-[acp] -> NAD + Hexanoyl-ACP  (cytosol)

11. Decanoyl-[acyl-carrier protein]:malonyl-CoA, EC 1.3.1.9, 2.3.1.86
   NADH + H+ + (2E)-Decenoyl-[acp] -> NAD + Decanoyl-ACP  (cytosol)

12. fatty-acyl-ACP hydrolase, EC 3.1.2.14, 3.1.2.-
   H2O + Decanoyl-ACP -> H+ + Decanoate + ACP  (cytosol)

13. Hexadecanoyl-[acyl-carrier protein]:malonyl-CoA, EC 1.3.1.9, 2.3.1.86
   NADH + H+ + (2E)-Hexadecenoyl-[acp] -> NAD + hexadecanoyl-acp  (cytosol)

14. Oleoyl-[acyl-carrier-protein] hydrolase, EC 2.3.1.85, 3.1.2.14
   H2O + hexadecanoyl-acp -> H+ + Palmitate + ACP  (cytosol)

15. Palmitate:CoA ligase (AMP-forming), EC 6.2.1.3
   ATP + CoA + H+ + Palmitate -> PPi + AMP + Palmitoyl-CoA  (cytosol)

16. (3R)-3-Hydroxypalmitoyl-[acyl-carrier-protein]:NADP+ oxidoreductase, EC 1.1.1.100, 2.3.1.85, 2.3.1.86
   NADPH + H+ + 3-oxohexadecanoyl-acp -> NADP + R-3-hydroxypalmitoyl-acyl-carrierprotein-  (cytosol)

17. (3R)-3-Hydroxyhexanoyl-[acyl-carrier-protein]:NADP+ oxidoreductase, EC 1.1.1.100, 2.3.1.85, 2.3.1.86
   NADPH + H+ + 3-Oxohexanoyl-[acp] -> NADP + D-3-Hydroxyhexanoyl-[acp]  (cytosol)

18. (3R)-3-Hydroxydecanoyl-[acyl-carrier-protein]:NADP+ oxidoreductase, EC 1.1.1.100, 2.3.1.85, 2.3.1.86
   NADPH + H+ + 3-oxodecanoyl-acp -> NADP + (R)-3-Hydroxydecanoyl-[acyl-carrier protein]  (cytosol)

19. (3R)-3-Hydroxybutanoyl-[acyl-carrier protein]:NADP+ oxidoreductase, EC 1.1.1.100, 2.3.1.85, 2.3.1.86
   NADP + (R)-3-Hydroxybutanoyl-[acyl-carrier protein] <-> NADPH + H+ + Acetoacetyl-ACP  (cytosol)

20. (3R)-3-Hydroxydodecanoyl-[acyl-carrier-protein]:NADP+ oxidoreductase, EC 1.1.1.100, 2.3.1.85, 2.3.1.86
   NADPH + H+ + 3-oxododecanoyl-acp -> NADP + D-3-Hydroxydodecanoyl-[acp]  (cytosol)

21. (3R)-3-Hydroxyoctanoyl-[acyl-carrier-protein]:NADP+ oxidoreductase, EC 1.1.1.100, 2.3.1.85, 2.3.1.86
   NADPH + H+ + 3-oxooctanoyl-acp -> NADP + (R)-3-Hydroxyoctanoyl-[acyl-carrier protein]  (cytosol)

22. (3R)-3-Hydroxytetradecanoyl-[acyl-carrier-protein]:NADP+, EC 1.1.1.100, 2.3.1.85, 2.3.1.86
   NADPH + H+ + 3-oxotetradecanoyl-acp -> NADP + HMA  (cytosol)

23. Tetradecanoyl-[acyl-carrier protein]:malonyl-CoA, EC 1.3.1.10, 2.3.1.85
   NADPH + H+ + (2E)-Tetradecenoyl-[acp] -> NADP + Myristoyl-ACP  (cytosol)

24. Octanoyl-[acyl-carrier protein]:malonyl-CoA, EC 1.3.1.10, 2.3.1.85
   NADPH + H+ + (2E)-Octenoyl-[acp] -> NADP + Octanoyl-ACP  (cytosol)

25. Butyryl-[acyl-carrier protein]:malonyl-CoA, EC 1.3.1.10
   NADPH + H+ + But-2-enoyl-[acyl-carrier protein] -> NADP + Butyryl-ACP  (cytosol)

26. Hexadecanoyl-[acyl-carrier protein:malonyl-CoA, EC 1.3.1.10, 2.3.1.85
   NADPH + H+ + (2E)-Hexadecenoyl-[acp] -> NADP + hexadecanoyl-acp  (cytosol)

27. Dodecanoyl-[acyl-carrier protein]: malonyl-CoA, EC 1.3.1.10, 2.3.1.85
   NADPH + H+ + (2E)-Dodecenoyl-[acp] -> NADP + Dodecanoyl-ACP  (cytosol)

28. Decanoyl-[acyl-carrier protein]:malonyl-CoA, EC 1.3.1.10, 2.3.1.85
   NADPH + H+ + (2E)-Decenoyl-[acp] -> NADP + Decanoyl-ACP  (cytosol)

29. Hexanoyl-[acyl-carrier protein]:oxoacyl- and enoyl-reducing and, EC 1.3.1.10, 2.3.1.85
   NADPH + H+ + (2E)-Hexenoyl-[acp] -> NADP + Hexanoyl-ACP  (cytosol)

30. Oleoyl-[acyl-carrier-protein] hydrolase, EC 3.1.2.14
   H2O + Octadecenoyl-ACP -> H+ + Oleate + ACP  (cytosol)

31. 3oxoacyl-acp reductase (c18:0), EC 1.1.1.100
   NADPH + H+ + 3-Oxostearoyl-[acp] -> NADP + 3-Hydroxystearoyl-[acp]  (cytosol)

32. rxn07579, EC 1.3.1.-
   NADH + H+ + (2E)-Octadecenoyl-[acp] -> NAD + Stearoyl-[acyl-carrier protein]  (cytosol)

33. fatty-acyl-ACP hydrolase, EC 3.1.2.14
   H2O + Octadecanoyl-ACP -> H+ + ocdca + ACP  (cytosol)

Subsystem: Fatty acid biosynthesis